Degradation of aromatic compounds - Haloquadratum walsbyi C23
KEGG pathway hwc01220
Organism: Haloquadratum walsbyi C23 (Prokaryotes > Archaea > Methanobacteriota > Haloquadratum)
Projected from a reference pathway through KEGG orthologs, so not all of it need apply to this organism.
Class: Pathway map

Microorganisms are known to be capable of degrading diverse chemical substances including man-made chemicals in the environment that are mostly aromatic compounds. This diagram illustrates combination patterns of reaction modules for biodegradation of aromatic compounds, consisting of three main types of ring dihydroxylation modules, followed by meta- or ortho-cleavage modules, together with an optional preprocessing module for converting methyl group to carboxyl group on the aromatic ring.

Reactions
  2-Oxo-2,3-dihydrofuran-5-acetate => 3-Oxoadipate. 2-Oxo-2,3-dihydrofuran-5-acetate + H2O <=> 3-Oxoadipate (R02991, EC 3.1.1.24). Catalysed by 3-oxoadipate enol-lactonase: Hqrw_4082.
